bin_007 (David-Lee86/min-com-choc): NAD de novo biosynthesis I (from aspartate)
Organism: an organism or community that the file does not name
6 reactions and 4 genes.

reaction | equation | compartment | EC | gene rule | PMID
L-ASPARTATE-OXID-RXN: L-aspartate oxidase | L-aspartate + dioxygen → H+ + 2-iminosuccinate + hydrogen peroxide | cytosol | - | - | -
QUINOLINATE-SYNTHA-RXN: quinolinate synthase | 2-iminosuccinate + glycerone phosphate → quinolinate + 2 H2O + phosphate | cytosol | - | - | -
QUINOPRIBOTRANS-RXN: Nicotinate-nucleotide:pyrophosphate phosphoribosyltransferase | 5-phospho-α-D-ribose 1-diphosphate + quinolinate + 2 H+ → β-nicotinate D-ribonucleotide + diphosphate + CO2 | cytosol | - | (bin_007_contig14_293822_294016_-) or (bin_007_contig14_293189_293314_-) | -
NICONUCADENYLYLTRAN-RXN: ATP:nicotinamide-nucleotide adenylyltransferase | β-nicotinate D-ribonucleotide + ATP + H+ → nicotinate adenine dinucleotide + diphosphate | cytosol | - | bin_007_contig28_437331_437963_+ | -
NAD-SYNTH-NH3-RXN: Deamino-NAD+:ammonia ligase (AMP-forming) | ammonium + ATP + nicotinate adenine dinucleotide → H+ + AMP + diphosphate + NAD+ | cytosol | - | bin_007_contig5_91943_93667_- | -
NAD-SYNTH-GLN-RXN: Deamido-NAD+:L-glutamine amido-ligase (AMP-forming) | ATP + nicotinate adenine dinucleotide + L-glutamine + H2O → H+ + L-glutamate + AMP + diphosphate + NAD+ | cytosol | - | bin_007_contig5_91943_93667_- | -